2-Oxocarboxylic acid metabolism - Staphylococcus roterodami
KEGG pathway srot01210
Organism: Staphylococcus roterodami (Prokaryotes > Bacteria > Bacilli > Staphylococcus)
Derived from the reference map by orthology, which does not show that the pathway is active here.
Class: Pathway map

2-Oxocarboxylic acids, also called 2-oxo acids and alpha-keto acids, are the most elementary set of metabolites that includes pyruvate (2-oxopropanoate), 2-oxobutanoate, oxaloacetate (2-oxosuccinate) and 2-oxoglutarate. This diagram illustrates the architecture of chain extension and modification reaction modules for 2-oxocarboxylic acids. The chain extension module RM001 is a tricarboxylic pathway where acetyl-CoA derived carbon is used to extend the chain length by one. The chain modification modules RM002 (including RM032) and RM033, together with a reductive amination step (RC00006 or RC00036), generate basic and branched-chain amino acids, respectively. The modification module RM030 is used in the biosynthesis of glucosinolates, a class of plant secondary metabolites, for conversion to oxime followed by addition of thio-glucose moiety. Furthermore, the chain extension from 2-oxoadipate to 2-oxosuberate is followed by coenzyme B biosynthesis in methonogenic archaea.

Valine/isoleucine biosynthesis, pyruvate => valine / 2-oxobutanoate => isoleucine (module M00019, complete in this genome):
1) Pyruvate => (S)-2-Acetolactate. (S)-2-Acetolactate + CO2 <=> 2 Pyruvate (R00226, EC 2.2.1.6). Catalysed by acetolactate synthase I/II/III large subunit: ilvB (ML435_09785), alsS (ML435_10595); acetolactate synthase I/III small subunit: ML435_09790.
2) (S)-2-Acetolactate <=> 3-Hydroxy-3-methyl-2-oxobutanoic acid (R05071, EC 1.1.1.86). Catalysed by ketol-acid reductoisomerase: ilvC (ML435_09795).
3) 3-Hydroxy-3-methyl-2-oxobutanoic acid => (R)-2,3-Dihydroxy-3-methylbutanoate. (R)-2,3-Dihydroxy-3-methylbutanoate + NADP+ <=> 3-Hydroxy-3-methyl-2-oxobutanoic acid + NADPH + H+ (R04440, EC 1.1.1.86). Catalysed by ketol-acid reductoisomerase: ilvC.
* Alternative to steps 2-3: (S)-2-Acetolactate => (R)-2,3-Dihydroxy-3-methylbutanoate. (R)-2,3-Dihydroxy-3-methylbutanoate + NADP+ <=> (S)-2-Acetolactate + NADPH + H+ (R04439, EC 1.1.1.86). Catalysed by ketol-acid reductoisomerase: ilvC.
4) (R)-2,3-Dihydroxy-3-methylbutanoate => 3-Methyl-2-oxobutanoic acid. (R)-2,3-Dihydroxy-3-methylbutanoate <=> 3-Methyl-2-oxobutanoic acid + H2O (R04441, EC 4.2.1.9). Catalysed by dihydroxy-acid dehydratase: ilvD (ML435_09780).
5) 3-Methyl-2-oxobutanoic acid <=> L-Valine. L-Valine + 2-Oxoglutarate <=> 3-Methyl-2-oxobutanoic acid + L-Glutamate (R01214, EC 2.6.1.42). Catalysed by branched-chain amino acid aminotransferase: ML435_02565.
6) New starting compound: 2-Oxobutanoate => (S)-2-Aceto-2-hydroxybutanoate. Pyruvate + 2-Oxobutanoate <=> (S)-2-Aceto-2-hydroxybutanoate + CO2 (R08648, EC 2.2.1.6). Catalysed by acetolactate synthase I/II/III large subunit: ilvB, alsS; acetolactate synthase I/III small subunit: ML435_09790.
7) (S)-2-Aceto-2-hydroxybutanoate <=> (R)-3-Hydroxy-3-methyl-2-oxopentanoate (R05069, EC 1.1.1.86). Catalysed by ketol-acid reductoisomerase: ilvC.
8) (R)-3-Hydroxy-3-methyl-2-oxopentanoate => (R)-2,3-Dihydroxy-3-methylpentanoate. (R)-2,3-Dihydroxy-3-methylpentanoate + NADP+ <=> (R)-3-Hydroxy-3-methyl-2-oxopentanoate + NADPH + H+ (R05068, EC 1.1.1.86). Catalysed by ketol-acid reductoisomerase: ilvC.
9) (R)-2,3-Dihydroxy-3-methylpentanoate => (S)-3-Methyl-2-oxopentanoic acid. (R)-2,3-Dihydroxy-3-methylpentanoate <=> (S)-3-Methyl-2-oxopentanoic acid + H2O (R05070, EC 4.2.1.9). Catalysed by dihydroxy-acid dehydratase: ilvD.
10) (S)-3-Methyl-2-oxopentanoic acid <=> L-Isoleucine. L-Isoleucine + 2-Oxoglutarate <=> (S)-3-Methyl-2-oxopentanoic acid + L-Glutamate (R02199, EC 2.6.1.42). Catalysed by branched-chain amino acid aminotransferase: ML435_02565.

Citrate cycle, first carbon oxidation, oxaloacetate => 2-oxoglutarate (module M00010, complete in this genome):
1) Oxaloacetate + Acetyl-CoA => Citrate. Citrate + CoA <=> Acetyl-CoA + H2O + Oxaloacetate (R00351, EC 2.3.3.5). Catalysed by 2-methylcitrate synthase: ML435_07950.
2) Citrate => Isocitrate. Citrate <=> cis-Aconitate + H2O (R01325, EC 4.2.1.3). Catalysed by aconitate hydratase A / 2-methylisocitrate dehydratase: acnA (ML435_06260). Then: Isocitrate <=> cis-Aconitate + H2O (R01900, EC 4.2.1.3). Catalysed by aconitate hydratase A / 2-methylisocitrate dehydratase: acnA. Alternatively: Citrate <=> Isocitrate (R01324, EC 4.2.1.3). Catalysed by aconitate hydratase A / 2-methylisocitrate dehydratase: acnA.
3) Isocitrate => 2-Oxoglutarate. Isocitrate + NADP+ <=> Oxalosuccinate + NADPH + H+ (R01899, EC 1.1.1.42). Catalysed by isocitrate dehydrogenase: icd (ML435_07945). Then: Oxalosuccinate <=> 2-Oxoglutarate + CO2 (R00268, EC 1.1.1.42). Catalysed by isocitrate dehydrogenase: icd. Alternatively: Isocitrate + NADP+ <=> 2-Oxoglutarate + CO2 + NADPH + H+ (R00267, EC 1.1.1.42). Catalysed by isocitrate dehydrogenase: icd.

Leucine biosynthesis, 2-oxoisovalerate => 2-oxoisocaproate (module M00432, complete in this genome):
1) 3-Methyl-2-oxobutanoic acid + Acetyl-CoA => alpha-Isopropylmalate. alpha-Isopropylmalate + CoA <=> Acetyl-CoA + 3-Methyl-2-oxobutanoic acid + H2O (R01213, EC 2.3.3.13). Catalysed by 2-isopropylmalate synthase: ML435_04395, ML435_09800.
2) alpha-Isopropylmalate => (2R,3S)-3-Isopropylmalate. alpha-Isopropylmalate <=> 2-Isopropylmaleate + H2O (R03968, EC 4.2.1.33). Catalysed by 3-isopropylmalate/(R)-2-methylmalate dehydratase large subunit: leuC (ML435_09810); 3-isopropylmalate/(R)-2-methylmalate dehydratase small subunit: leuD (ML435_09815). Then: (2R,3S)-3-Isopropylmalate <=> 2-Isopropylmaleate + H2O (R04001, EC 4.2.1.33). Catalysed by 3-isopropylmalate/(R)-2-methylmalate dehydratase large subunit: leuC; 3-isopropylmalate/(R)-2-methylmalate dehydratase small subunit: leuD.
3) (2R,3S)-3-Isopropylmalate => 4-Methyl-2-oxopentanoate. (2R,3S)-3-Isopropylmalate + NAD+ <=> (2S)-2-Isopropyl-3-oxosuccinate + NADH + H+ (R04426, EC 1.1.1.85). Catalysed by 3-isopropylmalate dehydrogenase: leuB (ML435_09805). Then: 4-Methyl-2-oxopentanoate + CO2 <=> (2S)-2-Isopropyl-3-oxosuccinate (R01652). Non-enzymatic.

Ornithine biosynthesis, glutamate => ornithine (module M00028, partly present):
1) L-Glutamate => N-Acetyl-L-glutamate. Acetyl-CoA + L-Glutamate <=> CoA + N-Acetyl-L-glutamate (R00259, EC 2.3.1.1). Catalysed by glutamate N-acetyltransferase / amino-acid N-acetyltransferase: argJ (ML435_00740).
2) N-Acetyl-L-glutamate => N-Acetyl-L-glutamate 5-phosphate. ATP + N-Acetyl-L-glutamate <=> ADP + N-Acetyl-L-glutamate 5-phosphate (R02649, EC 2.7.2.8). Catalysed by acetylglutamate kinase: argB (ML435_00735).
3) N-Acetyl-L-glutamate 5-phosphate => N-Acetyl-L-glutamate 5-semialdehyde. N-Acetyl-L-glutamate 5-semialdehyde + Orthophosphate + NADP+ <=> N-Acetyl-L-glutamate 5-phosphate + NADPH + H+ (R03443, EC 1.2.1.38). Catalysed by N-acetyl-gamma-glutamyl-phosphate reductase: argC (ML435_00745).
4) N-Acetyl-L-glutamate 5-semialdehyde => N-Acetylornithine. Reaction R02283. No gene is listed for this step.
5) N-Acetylornithine => L-Ornithine. N-Acetylornithine + L-Glutamate <=> L-Ornithine + N-Acetyl-L-glutamate (R02282, EC 2.3.1.35). Catalysed by glutamate N-acetyltransferase / amino-acid N-acetyltransferase: argJ.

Isoleucine biosynthesis, pyruvate => 2-oxobutanoate (module M00535, partly present):
1) Pyruvate => (R)-2-Methylmalate. Reaction R07399. No gene is listed for this step.
2) (R)-2-Methylmalate => 2-Methylmaleate. (R)-2-Methylmalate <=> 2-Methylmaleate + H2O (R03896, EC 4.2.1.35). Catalysed by 3-isopropylmalate/(R)-2-methylmalate dehydratase large subunit: leuC; 3-isopropylmalate/(R)-2-methylmalate dehydratase small subunit: leuD.
3) 2-Methylmaleate => D-erythro-3-Methylmalate. 2-Methylmaleate + H2O <=> D-erythro-3-Methylmalate (R03898, EC 4.2.1.35). Catalysed by 3-isopropylmalate/(R)-2-methylmalate dehydratase large subunit: leuC; 3-isopropylmalate/(R)-2-methylmalate dehydratase small subunit: leuD.
4) D-erythro-3-Methylmalate => 2-Oxobutanoate. 2-Oxobutanoate + CO2 + NADH + H+ <=> D-erythro-3-Methylmalate + NAD+ (R00994, EC 1.1.1.85). Catalysed by 3-isopropylmalate dehydrogenase: leuB.

Further reactions:
* L-Aspartate => 4-Phospho-L-aspartate. ATP + L-Aspartate <=> ADP + 4-Phospho-L-aspartate (R00480, EC 2.7.2.4). Catalysed by aspartate kinase: ML435_06140, ML435_06465.
* 4-Phospho-L-aspartate => L-Aspartate 4-semialdehyde. L-Aspartate 4-semialdehyde + Orthophosphate + NADP+ <=> 4-Phospho-L-aspartate + NADPH + H+ (R02291, EC 1.2.1.11). Catalysed by aspartate-semialdehyde dehydrogenase: ML435_06470.
* 2-Oxoglutarate => Succinyl-CoA. 2 Reduced ferredoxin + Succinyl-CoA + CO2 + 2 H+ <=> 2 Oxidized ferredoxin + 2-Oxoglutarate + CoA (R01197, EC 1.2.7.11, 1.2.7.3). Catalysed by 2-oxoglutarate/2-oxoacid ferredoxin oxidoreductase subunit alpha: ML435_05935; 2-oxoglutarate/2-oxoacid ferredoxin oxidoreductase subunit beta: ML435_05940.
* 2-Oxoglutarate => Succinyl-CoA. 2-Oxoglutarate + CoA + NAD+ <=> Succinyl-CoA + CO2 + NADH + H+ (R08549, EC 1.2.1.105). Catalysed by 2-oxoglutarate dehydrogenase E1 component: ML435_06570; dihydrolipoyl dehydrogenase: lpdA (ML435_04990), lpdA (ML435_07100); 2-oxoglutarate dehydrogenase E2 component (dihydrolipoamide succinyltransferase): sucB (ML435_06565).
* 2-Oxoadipate => Glutaryl-CoA. 2-Oxoadipate + CoA + NAD+ <=> Glutaryl-CoA + CO2 + NADH + H+ (R01933, EC 1.2.1.-). Catalysed by dihydrolipoyl dehydrogenase: lpdA; 2-oxoglutarate dehydrogenase E2 component (dihydrolipoamide succinyltransferase): sucB.
* Pyruvate => Acetyl-CoA. Pyruvate + CoA + NAD+ <=> Acetyl-CoA + CO2 + NADH + H+ (R00209, EC 1.2.1.104). Catalysed by pyruvate dehydrogenase E1 component subunit alpha: pdhA (ML435_04975); pyruvate dehydrogenase E1 component subunit beta: ML435_04980; dihydrolipoyl dehydrogenase: lpdA; pyruvate dehydrogenase E2 component (dihydrolipoyllysine-residue acetyltransferase): ML435_04985.
* Pyruvate => Acetyl-CoA. 2 Reduced ferredoxin + Acetyl-CoA + CO2 + 2 H+ <=> 2 Oxidized ferredoxin + Pyruvate + CoA (R01196, EC 1.2.7.11). Catalysed by 2-oxoglutarate/2-oxoacid ferredoxin oxidoreductase subunit alpha: ML435_05935; 2-oxoglutarate/2-oxoacid ferredoxin oxidoreductase subunit beta: ML435_05940.
* (S)-2-Acetolactate => (R)-Acetoin. (S)-2-Acetolactate <=> (R)-Acetoin + CO2 (R02948, EC 4.1.1.5). Catalysed by acetolactate decarboxylase: budA (ML435_10590), budA (ML435_12525).
* 3-Methyl-2-oxobutanoic acid => 2-Methylpropanoyl-CoA. 3-Methyl-2-oxobutanoic acid + CoA + NAD+ <=> 2-Methylpropanoyl-CoA + CO2 + NADH + H+ (R01210, EC 1.2.1.25). Catalysed by 2-oxoisovalerate dehydrogenase E1 component subunit alpha: ML435_07095; 2-oxoisovalerate dehydrogenase E1 component subunit beta: ML435_07090; dihydrolipoyl dehydrogenase: lpdA; 2-oxoisovalerate dehydrogenase E2 component (dihydrolipoyl transacylase): ML435_07085.
* 2-Oxobutanoate <=> (S)-2-Aminobutanoate. (S)-2-Aminobutanoate + 2-Oxoglutarate <=> 2-Oxobutanoate + L-Glutamate (R10991, EC 2.6.1.42). Catalysed by branched-chain amino acid aminotransferase: ML435_02565.
* (S)-3-Methyl-2-oxopentanoic acid => (S)-2-Methylbutanoyl-CoA. (S)-3-Methyl-2-oxopentanoic acid + CoA + NAD+ <=> (S)-2-Methylbutanoyl-CoA + CO2 + NADH + H+ (R03171, EC 1.2.1.25). Catalysed by 2-oxoisovalerate dehydrogenase E1 component subunit alpha: ML435_07095; 2-oxoisovalerate dehydrogenase E1 component subunit beta: ML435_07090; dihydrolipoyl dehydrogenase: lpdA; 2-oxoisovalerate dehydrogenase E2 component (dihydrolipoyl transacylase): ML435_07085.
* alpha-Isopropylmalate => (2R,3S)-3-Isopropylmalate. (2R,3S)-3-Isopropylmalate <=> alpha-Isopropylmalate (R10170, EC 4.2.1.33). Catalysed by 3-isopropylmalate/(R)-2-methylmalate dehydratase large subunit: leuC; 3-isopropylmalate/(R)-2-methylmalate dehydratase small subunit: leuD.
* (2R,3S)-3-Isopropylmalate => 4-Methyl-2-oxopentanoate. (2R,3S)-3-Isopropylmalate + NAD+ <=> 4-Methyl-2-oxopentanoate + CO2 + NADH + H+ (R10052, EC 1.1.1.85). Catalysed by 3-isopropylmalate dehydrogenase: leuB.
* 4-Methyl-2-oxopentanoate <=> L-Leucine. L-Leucine + 2-Oxoglutarate <=> 4-Methyl-2-oxopentanoate + L-Glutamate (R01090, EC 2.6.1.42). Catalysed by branched-chain amino acid aminotransferase: ML435_02565.
* 4-Methyl-2-oxopentanoate => 3-Methylbutanoyl-CoA. 4-Methyl-2-oxopentanoate + CoA + NAD+ <=> 3-Methylbutanoyl-CoA + CO2 + NADH + H+ (R01651, EC 1.2.1.25). Catalysed by 2-oxoisovalerate dehydrogenase E1 component subunit alpha: ML435_07095; 2-oxoisovalerate dehydrogenase E1 component subunit beta: ML435_07090; dihydrolipoyl dehydrogenase: lpdA; 2-oxoisovalerate dehydrogenase E2 component (dihydrolipoyl transacylase): ML435_07085.
* 2-(2'-Methylthio)ethylmalic acid <=> 3-(2'-Methylthio)ethylmalic acid (R08620, EC 4.2.1.170). Catalysed by 3-isopropylmalate/(R)-2-methylmalate dehydratase large subunit: leuC.
* Links 2-Oxo-5-methylthiopentanoic acid and Homomethionine. 2-Oxo-5-methylthiopentanoic acid + L-Amino acid <=> Homomethionine + 2-Oxo acid (R08622, EC 2.6.1.-). Catalysed by branched-chain amino acid aminotransferase: ML435_02565.
* 2-(3'-Methylthio)propylmalic acid <=> 3-(3'-Methylthio)propylmalic acid (R08624, EC 4.2.1.170). Catalysed by 3-isopropylmalate/(R)-2-methylmalate dehydratase large subunit: leuC.
* Links 2-Oxo-6-methylthiohexanoic acid and Dihomomethionine. 2-Oxo-6-methylthiohexanoic acid + L-Amino acid <=> Dihomomethionine + 2-Oxo acid (R08626, EC 2.6.1.-). Catalysed by branched-chain amino acid aminotransferase: ML435_02565.
* 2-(4'-Methylthio)butylmalic acid <=> 3-(4'-Methylthio)butylmalic acid (R08628, EC 4.2.1.170). Catalysed by 3-isopropylmalate/(R)-2-methylmalate dehydratase large subunit: leuC.
* 2-(5'-Methylthio)pentylmalic acid <=> 3-(5'-Methylthio)pentylmalic acid (R08634, EC 4.2.1.170). Catalysed by 3-isopropylmalate/(R)-2-methylmalate dehydratase large subunit: leuC.
* 2-(6'-Methylthio)hexylmalic acid <=> 3-(6'-Methylthio)hexylmalic acid (R08641, EC 4.2.1.170). Catalysed by 3-isopropylmalate/(R)-2-methylmalate dehydratase large subunit: leuC.
* 2-(7'-Methylthio)heptylmalic acid <=> 3-(7'-Methylthio)heptylmalic acid (R08645, EC 4.2.1.170). Catalysed by 3-isopropylmalate/(R)-2-methylmalate dehydratase large subunit: leuC.

Modules complete in this genome:
* Valine/isoleucine biosynthesis, pyruvate => valine / 2-oxobutanoate => isoleucine (M00019)
* Citrate cycle, first carbon oxidation, oxaloacetate => 2-oxoglutarate (M00010)
* Citrate cycle, second carbon oxidation, 2-oxoglutarate => oxaloacetate (M00011)
* Leucine biosynthesis, 2-oxoisovalerate => 2-oxoisocaproate (M00432)
* Pyruvate oxidation, pyruvate => acetyl-CoA (M00307)

Related pathways:
* Citrate cycle (TCA cycle); Arginine biosynthesis; Alanine, aspartate and glutamate metabolism; Glycine, serine and threonine metabolism; Cysteine and methionine metabolism; Valine, leucine and isoleucine biosynthesis; Lysine biosynthesis; Lysine degradation; Pyruvate metabolism; Propanoate metabolism; Methane metabolism
